EColiCore2 (ECC2) (marco-corrao/iCH360_paper): Citric Acid Cycle
Organism: an organism or community that the file does not name
10 reactions.
The model file names no subsystems; reactions are grouped by the subsystem or pathway that their identifiers have in BiGG, VMH, KEGG or MetaCyc, so a group may be only a fragment of its pathway.

1. Fumarate reductase
   Fumarate + Menaquinol8 => Menaquinone8 + Succinate  (cytosol)

2. Succinyl-CoA synthetase (ADP-forming), EC 6.2.1.5
   ATP + CoenzymeA + Succinate <=> ADP + Phosphate + Succinyl-CoA  (cytosol)

3. Fumarate reductase, EC 1.3.99.1
   2-Demethylmenaquinol8 + Fumarate => 2-Demethylmenaquinone8 + Succinate  (cytosol)

4. Fumarase, EC 4.2.1.2
   Fumarate + H2O <=> L-Malate  (cytosol)

5. Malate dehydrogenase, EC 1.1.1.299, 1.1.1.37
   L-Malate + Nicotinamideadeninedinucleotide <=> H+ + Nicotinamideadeninedinucleotide-reduced + Oxaloacetate  (cytosol)

6. Citrate synthase, EC 2.3.3.1, 2.3.3.16, 2.3.3.3
   Acetyl-CoA + H2O + Oxaloacetate => Citrate + CoenzymeA + H+  (cytosol)

7. Aconitase (half-reaction A, Citrate hydro-lyase), EC 4.2.1.3
   Citrate <=> cis-Aconitate + H2O  (cytosol)

8. Aconitase (half-reaction B, Isocitrate hydro-lyase), EC 4.2.1.3
   cis-Aconitate + H2O <=> Isocitrate  (cytosol)

9. Isocitrate dehydrogenase (NADP), EC 1.1.1.42
   Isocitrate + Nicotinamideadeninedinucleotidephosphate <=> 2-Oxoglutarate + CO2 + Nicotinamideadeninedinucleotidephosphate-reduced  (cytosol)

10. 2-Oxogluterate dehydrogenase, EC 1.2.1.52, 1.2.4.2, 1.8.1.4
   2-Oxoglutarate + CoenzymeA + Nicotinamideadeninedinucleotide => CO2 + Nicotinamideadeninedinucleotide-reduced + Succinyl-CoA  (cytosol)